L-lysine biosynthesis IV in an organism or community that the file does not name
Subsystem of metaCyc (sthiele/pyasp), a genome-scale metabolic model of an organism or community that the file does not name. It holds 5 reactions.
The model file names no subsystems; reactions are grouped by the subsystem or pathway that their identifiers have in BiGG, VMH, KEGG or MetaCyc, so a group may be only a fragment of its pathway.

1. (1R,2S)-1-hydroxybutane-1,2,4-tricarboxylate:NAD+ oxidoreductase
   homoisocitrate: C7H7O7 + NAD+: C21H26N7O14P2 <-> 2-oxoadipate: C6H6O5 + CO2: CO2 + NADH: C21H27N7O14P2  (CCO-CYTOSOL)

2. N6-(L-1,3-Dicarboxypropyl)-L-lysine:NADP+ oxidoreductase
   6 H+: H + L-glutamate: C5H8NO4 + 2-aminoadipate-6-semialdehyde: C6H10NO3 + NADPH: C21H26N7O17P3 <-> saccharopine: C11H23N2O6 + NADP+: C21H25N7O17P3 + H2O: H2O  (CCO-CYTOSOL)

3. 2-Hydroxybutane-1,2,4-tricarboxylate 2-oxoglutarate-lyase
   2-oxoglutarate: C5H4O5 + H2O: H2O + acetyl-CoA: C23H34N7O17P3S <-> H+: H + (R)-homocitrate: C7H7O7 + coenzyme A: C21H32N7O16P3S  (CCO-CYTOSOL)

4. 2-Hydroxybutane-1,2,4-tricarboxylate hydro-lyase
   (R)-homocitrate: C7H7O7 <-> cis-homoaconitate: C7H5O6 + H2O: H2O  (CCO-CYTOSOL)

5. Homoisocitrate hydro-lyase
   cis-homoaconitate: C7H5O6 + H2O: H2O <-> homoisocitrate: C7H7O7  (CCO-CYTOSOL)